One subsystem of Model Exported from COBRA Toolbox (emilpaulitz/PCM), a genome-scale metabolic model of an organism or community that the file does not name: 6 reactions and 5 genes.

1. CBP synthase, EC 6.3.5.5
   H2O, water + 2 Adenosine 5-triphosphate + Glutamine + Bicarbonate → 2 Adenosine 5-diphosphate + Orthophosphate + Glutamate + 2 H+, proton + Carbamoyl phosphate  (chloroplast)
   Genes: ATBur_0_1G36520 and ATBur_0_3G36790

2. 2-(Nomega-L-arginino)succinate arginine-lyase (fumarate-forming) (reversible), EC 4.3.2.1
   L-Arginine + 2 H+, proton + Fumarate → N-(L-Arginino)succinate  (chloroplast)
   Genes: ATBur_0_5G19250

3. 2-(Nomega-L-arginino)succinate arginine-lyase (fumarate-forming), EC 4.3.2.1
   N-(L-Arginino)succinate → L-Arginine + 2 H+, proton + Fumarate  (chloroplast)
   Genes: ATBur_0_5G19250

4. Carbamoyl-phosphate:L-ornithine carbamoyltransferase, EC 2.1.3.3
   L-Ornithine + Carbamoyl phosphate → Orthophosphate + L-Citrulline  (chloroplast)
   Genes: ATBur_0_1G67400

5. Carbamoyl-phosphate:L-ornithine carbamoyltransferase (reversible), EC 2.1.3.3
   Orthophosphate + L-Citrulline → L-Ornithine + Carbamoyl phosphate  (chloroplast)
   Genes: ATBur_0_1G67400

6. L-Citrulline:L-aspartate ligase (AMP-forming), EC 6.3.4.5
   Adenosine 5-triphosphate + Aspartate + L-Citrulline → Adenosine 5-monophosphate + Diphosphate, Pyrophosphate + N-(L-Arginino)succinate  (chloroplast)
   Genes: ATBur_0_4G31930

Subsystem: MetaCyc:L-arginine biosynthesis I (via L-ornithine)